ATP-driven transport in an organism or community that the file does not name
Subsystem of ST32123_grampos_2022gapclosed (jeremymchacon/comets_protocols), a genome-scale metabolic model of an organism or community that the file does not name. It holds 4 reactions and 12 genes.
The model file names no subsystems; reactions are grouped by the subsystem or pathway that their identifiers have in BiGG, VMH, KEGG or MetaCyc, so a group may be only a fragment of its pathway.

- ATP [cytosol] + H2O [cytosol] + L-Arginine [extracellular space] → ADP [cytosol] + L-Arginine [cytosol] + H+ [cytosol] + Phosphate [cytosol]. L-arginine transport via ABC system (EC 3.6.3.21), encoded by G_ST2782292268 or (G_ST2782288732 and ST2782289857 and ST2782292268).
- ATP [cytosol] + H2O [cytosol] + L-Lysine [extracellular space] → ADP [cytosol] + H+ [cytosol] + L-Lysine [cytosol] + Phosphate [cytosol]. L-lysine transport via ABC system (EC 3.6.3.21), encoded by ST2782292268.
- ATP [cytosol] + H2O [cytosol] + Raffinose [extracellular space] → ADP [cytosol] + H+ [cytosol] + Phosphate [cytosol] + Raffinose [cytosol]. Raffinose transport via ABC system (import), encoded by G_ST2782289125 and ST2782289126.
- ATP [cytosol] + H2O [cytosol] + L-Threonine [extracellular space] → ADP [cytosol] + H+ [cytosol] + Phosphate [cytosol] + L-Threonine [cytosol]. L-threonine transport via ABC system, encoded by (G_ST2782288891 and ST2782288892) or (G_ST2782288889 and ST2782288890 and ST2782288891 and ST2782293288).

Genes: G_ST2782292268, G_ST2782288732, ST2782289857, ST2782292268, G_ST2782289125, ST2782289126, G_ST2782288891, ST2782288892, G_ST2782288889, ST2782288890, ST2782288891, ST2782293288